One subsystem of iMK_draft05 (jdtibochab/sensitivityAnalysis), a genome-scale metabolic model of an organism or community that the file does not name: 11 reactions and 4 genes.
The model file names no subsystems; reactions are grouped by the subsystem or pathway that their identifiers have in BiGG, VMH, KEGG or MetaCyc, so a group may be only a fragment of its pathway.

- S-Adenosyl-L-methionine + 3-4-Dihydroxyphenylacetate → H+ + S-Adenosyl-L-homocysteine + Homovanillate in the cytosol. 3,4-Dihydroxyphenylacetate:amet O-methyltransferase (EC 2.1.1.6), encoded by CylT014896-RA.
- H2O + O2 + Adrenaline → Hydrogen peroxide + 3,4-Dihydroxymandelaldehyde + Methylamine in the cytosol. 4-[(1R)-1-Hydroxy-2-(methylamino)ethyl]-1,2-benzenediol:oxygen oxidoreductase(deaminating)(flavin-containing) (EC 1.4.3.4), encoded by CylT015617-RA.
- H2O + O2 + Norepinephrine → Ammonium + Hydrogen peroxide + 3,4-Dihydroxymandelaldehyde in the cytosol. 4-[(1R)-2-Amino-1-hydroxyethyl]-1,2-benzenediol:oxygen oxidoreductase(deaminating)(flavin-containing) (EC 1.4.3.4), encoded by CylT015617-RA.
- H2O + O2 + Dopamine → Ammonium + Hydrogen peroxide + 3,4-Dihydroxyphenylacetaldehyde in the cytosol. 4-(2-Aminoethyl)-1,2-benzenediol:oxygen oxidoreductase(deaminating)(flavin-containing) (EC 1.4.3.21, 1.4.3.4, 1.4.9.2), encoded by CylT015617-RA.
- S-Adenosyl-L-methionine + Dopamine → H+ + S-Adenosyl-L-homocysteine + 3-Methoxytyramine in the cytosol. Dopamine:amet O-methyltransferase (EC 2.1.1.6), encoded by CylT014896-RA.
- H2O + O2 + 3-Methoxytyramine → Ammonium + Hydrogen peroxide + 3-Methoxy-4-hydroxyphenylacetaldehyde in the cytosol. 3-Methoxytyramine:oxygen oxidoreductase (deaminating) (EC 1.4.3.4), encoded by CylT015617-RA.
- H+ + NADPH + O2 → Hydrogen peroxide + NADP+ in the cytosol. Hydrogen peroxide synthesis (NADPH dependent) (EC 1.6.3.1), encoded by CylT017743-RA or CylT026609-RA.
- S-Adenosyl-L-methionine + Norepinephrine → H+ + S-Adenosyl-L-homocysteine + L-Normetanephrine in the cytosol. S-Adenosyl-L-methionine:catechol O-methyltransferase (EC 2.1.1.6), encoded by CylT014896-RA.
- H2O + O2 + L-Normetanephrine → Ammonium + Hydrogen peroxide + 3-Methoxy-4-hydroxyphenylglycolaldehyde in the cytosol. Monoamine oxidase (L-Normetanephrine) (EC 1.4.3.4), encoded by CylT015617-RA.
- S-Adenosyl-L-methionine + Adrenaline → H+ + S-Adenosyl-L-homocysteine + Metanephrine in the cytosol. S-Adenosyl-L-methionine:catechol O-methyltransferase (EC 2.1.1.6), encoded by CylT014896-RA.
- H2O + O2 + Tyramine → Ammonium + Hydrogen peroxide + 4-Hydroxyphenylacetaldehyde in the cytosol. Tyramine:oxygen oxidoreductase(deaminating)(flavin-containing) (cytosol) (EC 1.4.3.21, 1.4.3.22, 1.4.3.4), encoded by CylT015617-RA.

Subsystem: Tyrosine metabolism